Cardiolipin Biosynthesis CL(18:1(9Z)/20:3(11Z,14Z,17Z)/22:5(7Z,10Z,13Z,16Z,19Z)/20:4(5Z,8Z,11Z,14Z)) (SMP0215516)

Organism: Homo sapiens
Category: Metabolic

Description
Cardiolipin (CL) is an important component of the inner mitochondrial membrane where it constitutes about 20% of the total lipid composition. It is essential for the optimal function of numerous enzymes that are involved in mitochondrial energy metabolism (Wikipedia). Cardiolipin biosynthesis occurs mainly in the mitochondria, but there also exists an alternative synthesis route for CDP-diacylglycerol that takes place in the endoplasmic reticulum. This second route may supplement this pathway. All membrane-localized enzymes are coloured dark green in the image. First, dihydroxyacetone phosphate (or glycerone phosphate) from glycolysis is used by the cytosolic enzyme glycerol-3-phosphate dehydrogenase [NAD(+)] to synthesize sn-glycerol 3-phosphate. Second, the mitochondrial outer membrane enzyme glycerol-3-phosphate acyltransferase esterifies an acyl-group to the sn-1 position of sn-glycerol 3-phosphate to form 1-acyl-sn-glycerol 3-phosphate (lysophosphatidic acid or LPA). Third, the enzyme 1-acyl-sn-glycerol-3-phosphate acyltransferase converts LPA into phosphatidic acid (PA or 1,2-diacyl-sn-glycerol 3-phosphate) by esterifying an acyl-group to the sn-2 position of the glycerol backbone. PA is then transferred to the inner mitochondrial membrane to continue cardiolipin synthesis. Fourth, magnesium-dependent phosphatidate cytidylyltransferase catalyzes the conversion of PA into CDP-diacylglycerol. Fifth, CDP-diacylglycerol--glycerol-3-phosphate 3-phosphatidyltransferase synthesizes phosphatidylglycerophosphate (PGP). Sixth, phosphatidylglycerophosphatase and protein-tyrosine phosphatase dephosphorylates PGP to form phosphatidylglycerol (PG). Last, cardiolipin synthase catalyzes the synthesis of cardiolipin by transferring a phosphatidyl group from a second CDP-diacylglycerol to PG. It requires a divalent metal cation cofactor.

Reactions among these elements
1. Dihydroxyacetone phosphate + NADH => Glycerol 3-phosphate + NAD; enzyme: Glycerol-3-phosphate dehydrogenase [NAD(+)], cytoplasmic (GPD1)
2. Oleoyl-CoA + Glycerol 3-phosphate => Coenzyme A + LysoPA(18:1(9Z)/0:0); enzyme: Glycerol-3-phosphate acyltransferase (GPAM), glycerol-3-phosphate acyltransferase

Proteins
Glycerol-3-phosphate dehydrogenase [NAD(+)], cytoplasmic (GPD1, P21695); 1-Acyl-sn-glycerol-3-phosphate acyltransferase epsilon (AGPAT5, Q9NUQ2); Phosphatidate cytidylyltransferase 2 (CDS2, O95674); CDP-diacylglycerol--glycerol-3-phosphate 3-phosphatidyltransferase, mitochondrial (PGS1, Q32NB8); Phosphatidylglycerophosphatase and protein-tyrosine phosphatase 1 (PTPMT1, Q8WUK0); Cardiolipin synthase (CRLS1, Q9UJA2); Glycerol-3-phosphate acyltransferase

Genes in the diagram
GPAM

Metabolites
CDP-DG(22:5(7Z,10Z,13Z,16Z,19Z)/20:4(5Z,8Z,11Z,14Z)); Coenzyme A; Cytidine monophosphate; Cytidine triphosphate; Dihydroxyacetone phosphate; Eicosatrienoyl-CoA; Glycerol 3-phosphate; Hydrogen Ion; LysoPA(18:1(9Z)/0:0); NAD; NADH; Oleoyl-CoA; PG(16:0/16:0); Phosphate; Pyrophosphate; Water

References
PMID 16678169, PMID 21173190, PMID 22409430, PMID 16460752, PMID 24549054, PMID 7772607, PMID 14702039, PMID 17974005